BT (cumbof/muODE): NAD de novo biosynthesis I (from aspartate)
Organism: an organism or community that the file does not name
9 reactions and 5 genes.

reaction | equation | compartment | EC | gene rule | PMID
rxn00105_c0: ATP:nicotinamide-nucleotide adenylyltransferase | ATP + Nicotinamide ribonucleotide <-> NAD + PPi | cytosol | 2.7.7.18 | CP092641_1_4757 | -
rxn00262_c0: L-Aspartic acid:oxygen oxidoreductase (deaminating) | H2O + O2 + L-Aspartate -> H2O2 + NH3 + Oxaloacetate | cytosol | 1.4.3.16 | CP092641_1_1062 | -
rxn00338_c0: L-aspartate:oxygen oxidoreductase | O2 + L-Aspartate -> H+ + H2O2 + Iminoaspartate | cytosol | 1.4.3.16 | CP092641_1_1062 | -
rxn02988_c0: glycerone phosphate:iminosuccinate alkyltransferase (cyclizing) | Iminoaspartate + Glycerone-phosphate -> 2 H2O + Phosphate + Quinolinate | cytosol | 2.5.1.72 | CP092641_1_1040 | -
rxn02402_c0: Nicotinate-nucleotide:pyrophosphate phosphoribosyltransferase (carboxylating) | H+ + PRPP + Quinolinate -> CO2 + PPi + Nicotinate ribonucleotide | cytosol | 2.4.2.19 | CP092641_1_4295 | -
rxn02155_c0: ATP:nicotinamide-nucleotide adenylyltransferase | ATP + Nicotinate ribonucleotide <-> PPi + Deamido-NAD | cytosol | 2.7.7.18 | CP092641_1_4757 | -
rxn00138_c0: deamido-NAD+:ammonia ligase (AMP-forming) | ATP + NH3 + Deamido-NAD -> 2 H+ + NAD + AMP + PPi | cytosol | 6.3.5.1 | CP092641_1_2917 | -
rxn00190_c0: Deamido-NAD+:L-glutamine amido-ligase (AMP-forming) | H2O + ATP + L-Glutamine + Deamido-NAD -> 2 H+ + NAD + AMP + L-Glutamate + PPi | cytosol | 6.3.5.1 | CP092641_1_2917 | -
rxn08168_c0: L-aspartate : fumarate oxidoreductase (deaminating) | L-Aspartate + Fumarate -> H+ + Succinate + Iminoaspartate | cytosol | 1.4.3.16 | CP092641_1_1062 | -

Genes: CP092641_1_4757, CP092641_1_2917, CP092641_1_1062, CP092641_1_4295, CP092641_1_1040